Steroid biosynthesis in Komagataella pastoris
Subsystem of Pichia pastoris (edkerk/PichiaPastoris-GEM), a genome-scale metabolic model of Komagataella pastoris. It holds 32 reactions and 19 genes.

1. Farnesyl-diphosphate:farnesyl-diphosphate farnesyltransferase
   2 trans,trans-Farnesyl diphosphate_C15H28O7P2 → Diphosphate_P2H4O7 + Presqualene diphosphate_C30H52O7P2  (cytosol)
   Genes: PAS_chr3_0317

2. Presqualene diphosphate:farnesyl-diphosphate farnesyltransferase
   H+_H + NADPH_C21H30N7O17P3 + Presqualene diphosphate_C30H52O7P2 → Diphosphate_P2H4O7 + NADP+_C21H29N7O17P3 + Squalene_C30H50  (cytosol)
   Genes: PAS_chr3_0317

3. sterol-4alpha-carboxylate 3-dehydrogenase (decarboxylating)
   NADP+_C21H29N7O17P3 + 4alpha-Methylzymosterol-4-carboxylate_C29H46O3 → H+_H + CO2_CO2 + NADPH_C21H30N7O17P3 + 3-Keto-4-methylzymosterol_C28H44O  (cytosol)
   Genes: PAS_chr1-4_0604

4. 4alpha-methylzymosterol:NADP+ 3-oxidoreductase
   H+_H + NADPH_C21H30N7O17P3 + 3-Keto-4-methylzymosterol_C28H44O → NADP+_C21H29N7O17P3 + 4alpha-Methylzymosterol_C28H46O  (cytosol)
   Genes: PAS_chr2-1_0628

5. Isomerases
   4alpha-Methylzymosterol_C28H46O ⇌ Zymosterol_C27H44O  (cytosol)

6. delta24-sterol reductase
   H+_H + NADPH_C21H30N7O17P3 + Zymosterol_C27H44O ⇌ NADP+_C21H29N7O17P3 + 5alpha-Cholest-8-en-3beta-ol_C27H46O  (cytosol)

7. 5alpha-Cholest-7-en-3beta-ol delta7-delta8-isomerase
   5alpha-Cholest-8-en-3beta-ol_C27H46O → 5alpha-Cholest-7-en-3beta-ol_C27H46O  (cytosol)

8. 5alpha-cholest-7-en-3beta-ol, NADH:oxygen 5-oxidoreductase
   NADH_C21H29N7O14P2 + H+_H + Oxygen_O2 + 5alpha-Cholest-7-en-3beta-ol_C27H46O → 2 H2O_H2O + NAD+_C21H28N7O14P2 + Cholesta-5,7-dien-3beta-ol_C27H44O  (cytosol)
   Genes: (PAS_chr3_0507) or (PAS_chr1-4_0367)

9. Cholesterol:NAD+ delta7-oxidoreductase
   NADH_C21H29N7O14P2 + H+_H + Cholesta-5,7-dien-3beta-ol_C27H44O → NAD+_C21H28N7O14P2 + Cholesterol_C27H46O  (cytosol)

10. Acyl-CoA:cholesterol O-acyltransferase
   Acyl-CoA_C22H35N7O17P3SR + Cholesterol_C27H46O ⇌ CoA_C21H36N7O16P3S + Cholesterol ester_C28H45O2R  (cytosol)
   Genes: PAS_chr3_0467

11. Steryl ester hydrolase
   H2O_H2O + Zymosterol ester → 0.1265 (9Z,12Z,15Z)-Octadecatrienoic acid_C18H30O2 + 0.167 Hexadecanoic acid_C16H32O2 + 0.0305 Octadecanoic acid_C18H36O2 + 0.3415 (9Z)-Octadecenoic acid_C18H34O2 + 0.293 (9Z,12Z)-Octadecadienoic acid_C18H32O2 + 1,2-Diacyl-sn-glycerol_C5H6O5R2 + 0.0415 (9Z)-hexadecenoic acid  (cytosol)
   Genes: PAS_chr2-1_0409

12. Steryl ester hydrolase
   H2O_H2O + Ergosterol ester → 0.1265 (9Z,12Z,15Z)-Octadecatrienoic acid_C18H30O2 + 0.167 Hexadecanoic acid_C16H32O2 + 0.0305 Octadecanoic acid_C18H36O2 + 0.3415 (9Z)-Octadecenoic acid_C18H34O2 + 0.293 (9Z,12Z)-Octadecadienoic acid_C18H32O2 + 1,2-Diacyl-sn-glycerol_C5H6O5R2 + 0.0415 (9Z)-hexadecenoic acid  (cytosol)
   Genes: PAS_chr2-1_0409

13. Steryl ester hydrolase
   H2O_H2O + Episterol ester → 0.1265 (9Z,12Z,15Z)-Octadecatrienoic acid_C18H30O2 + 0.167 Hexadecanoic acid_C16H32O2 + 0.0305 Octadecanoic acid_C18H36O2 + 0.3415 (9Z)-Octadecenoic acid_C18H34O2 + 0.293 (9Z,12Z)-Octadecadienoic acid_C18H32O2 + 1,2-Diacyl-sn-glycerol_C5H6O5R2 + 0.0415 (9Z)-hexadecenoic acid  (cytosol)
   Genes: PAS_chr2-1_0409

14. Steryl ester hydrolase
   H2O_H2O + Fecosterol ester → 0.1265 (9Z,12Z,15Z)-Octadecatrienoic acid_C18H30O2 + 0.167 Hexadecanoic acid_C16H32O2 + 0.0305 Octadecanoic acid_C18H36O2 + 0.3415 (9Z)-Octadecenoic acid_C18H34O2 + 0.293 (9Z,12Z)-Octadecadienoic acid_C18H32O2 + 1,2-Diacyl-sn-glycerol_C5H6O5R2 + 0.0415 (9Z)-hexadecenoic acid  (cytosol)
   Genes: PAS_chr2-1_0409

15. Steryl ester hydrolase
   H2O_H2O + Lanosterol ester → 0.1265 (9Z,12Z,15Z)-Octadecatrienoic acid_C18H30O2 + 0.167 Hexadecanoic acid_C16H32O2 + 0.0305 Octadecanoic acid_C18H36O2 + 0.3415 (9Z)-Octadecenoic acid_C18H34O2 + 0.293 (9Z,12Z)-Octadecadienoic acid_C18H32O2 + 1,2-Diacyl-sn-glycerol_C5H6O5R2 + 0.0415 (9Z)-hexadecenoic acid  (cytosol)
   Genes: PAS_chr2-1_0409

16. lanosterol delta24-reductase
   H+_H + NADPH_C21H30N7O17P3 + 5alpha-Cholest-7-en-3beta-ol_C27H46O ⇌ NADP+_C21H29N7O17P3 + 24,25-Dihydrolanosterol_C30H52O  (cytosol)

17. ERG5
   NADP+_C21H29N7O17P3 + 5,7,24(28)-Ergostatrienol_C28H44O → H+_H + NADPH_C21H30N7O17P3 + Ergosta-5,7,22,24(28)-tetraen-3beta-ol_C28H42O  (cytosol)
   Genes: PAS_chr3_0507

18. ERG4
   H+_H + NADPH_C21H30N7O17P3 + Ergosta-5,7,22,24(28)-tetraen-3beta-ol_C28H42O → NADP+_C21H29N7O17P3 + Ergosterol_C28H44O  (cytosol)
   Genes: (PAS_chr4_0063) or (PAS_chr4_0737)

19. Acyl-CoA:cholesterol O-acyltransferase
   0.167 Palmitoyl-CoA_C37H66N7O17P3S + 0.3415 (9Z)-Octadecenoyl-CoA_C39H68N7O17P3S + 0.293 (9Z,12Z)-Octadecadienoyl-CoA_C39H66N7O17P3S + 0.1265 (9Z,12Z,15Z)-Octadecatrienoyl-CoA_C39H64N7O17P3S + 0.0305 Stearoyl-CoA_C39H70N7O17P3S + Ergosterol_C28H44O + 0.0415 (9Z)-hexadecenoyl-CoA → CoA_C21H36N7O16P3S + Ergosterol ester  (cytosol)
   Genes: PAS_chr3_0467

20. ERG3
   NADP+_C21H29N7O17P3 + Episterol_C28H46O → H+_H + NADPH_C21H30N7O17P3 + 5,7,24(28)-Ergostatrienol_C28H44O  (cytosol)
   Genes: PAS_chr1-4_0367

21. Lanosterol,NADPH:oxygen oxidoreductase (14-methyl cleaving)
   3 H+_H + 3 NADPH_C21H30N7O17P3 + 3 Oxygen_O2 + Lanosterol_C30H50O → 4 H2O_H2O + 3 NADP+_C21H29N7O17P3 + Formate_CH2O2 + 4,4-Dimethyl-5alpha-cholesta-8,14,24-trien-3beta-ol_C29H46O  (cytosol)
   Genes: (PAS_chr3_0957) or (PAS_chr1-3_0212) or (PAS_chr4_0806)

22. 4,4-dimethyl-5a-cholesta-8,24-dien-3b-ol:NADP+ D14-oxidoreductase
   H+_H + NADPH_C21H30N7O17P3 + 4,4-Dimethyl-5alpha-cholesta-8,14,24-trien-3beta-ol_C29H46O → NADP+_C21H29N7O17P3 + 14-Demethyllanosterol_C29H48O  (cytosol)
   Genes: (PAS_chr1-1_0411) or (PAS_chr4_0063)

23. methylsterol monooxygenase
   3 H+_H + 3 NADPH_C21H30N7O17P3 + 3 Oxygen_O2 + 14-Demethyllanosterol_C29H48O → 4 H2O_H2O + 3 NADP+_C21H29N7O17P3 + 4alpha-Methylzymosterol-4-carboxylate_C29H46O3  (cytosol)
   Genes: PAS_chr3_0053

24. Squalene,hydrogen-donor:oxygen oxidoreductase (2,3-epoxidizing)
   H+_H + NADPH_C21H30N7O17P3 + Oxygen_O2 + Squalene_C30H50 → H2O_H2O + NADP+_C21H29N7O17P3 + (S)-2,3-Epoxysqualene_C30H50O  (cytosol)
   Genes: (PAS_chr3_0124) or (PAS_chr4_0953)

25. (S)-2,3-Epoxysqualene mutase (cyclizing, lanosterol-forming)
   (S)-2,3-Epoxysqualene_C30H50O → Lanosterol_C30H50O  (cytosol)
   Genes: PAS_chr2-1_0391

26. Acyl-CoA:cholesterol O-acyltransferase
   0.167 Palmitoyl-CoA_C37H66N7O17P3S + 0.3415 (9Z)-Octadecenoyl-CoA_C39H68N7O17P3S + 0.293 (9Z,12Z)-Octadecadienoyl-CoA_C39H66N7O17P3S + 0.1265 (9Z,12Z,15Z)-Octadecatrienoyl-CoA_C39H64N7O17P3S + 0.0305 Stearoyl-CoA_C39H70N7O17P3S + Lanosterol_C30H50O + 0.0415 (9Z)-hexadecenoyl-CoA → CoA_C21H36N7O16P3S + Lanosterol ester  (cytosol)
   Genes: PAS_chr3_0467

27. S-Adenosyl-L-methionine:zymosterol C-methyltransferase
   S-Adenosyl-L-methionine_C15H22N6O5S + Zymosterol_C27H44O → S-Adenosyl-L-homocysteine_C14H20N6O5S + Fecosterol_C28H46O  (cytosol)
   Genes: PAS_chr3_0371

28. Acyl-CoA:cholesterol O-acyltransferase
   0.167 Palmitoyl-CoA_C37H66N7O17P3S + 0.3415 (9Z)-Octadecenoyl-CoA_C39H68N7O17P3S + 0.293 (9Z,12Z)-Octadecadienoyl-CoA_C39H66N7O17P3S + 0.1265 (9Z,12Z,15Z)-Octadecatrienoyl-CoA_C39H64N7O17P3S + 0.0305 Stearoyl-CoA_C39H70N7O17P3S + Fecosterol_C28H46O + 0.0415 (9Z)-hexadecenoyl-CoA → CoA_C21H36N7O16P3S + Fecosterol ester  (cytosol)
   Genes: PAS_chr3_0467

29. Isomerases
   Fecosterol_C28H46O → Episterol_C28H46O  (cytosol)
   Genes: PAS_chr4_0198

30. Acyl-CoA:cholesterol O-acyltransferase
   0.167 Palmitoyl-CoA_C37H66N7O17P3S + 0.3415 (9Z)-Octadecenoyl-CoA_C39H68N7O17P3S + 0.293 (9Z,12Z)-Octadecadienoyl-CoA_C39H66N7O17P3S + 0.1265 (9Z,12Z,15Z)-Octadecatrienoyl-CoA_C39H64N7O17P3S + 0.0305 Stearoyl-CoA_C39H70N7O17P3S + Episterol_C28H46O + 0.0415 (9Z)-hexadecenoyl-CoA → CoA_C21H36N7O16P3S + Episterol ester  (cytosol)
   Genes: PAS_chr3_0467

31. Acyl-CoA:cholesterol O-acyltransferase
   0.167 Palmitoyl-CoA_C37H66N7O17P3S + 0.3415 (9Z)-Octadecenoyl-CoA_C39H68N7O17P3S + 0.293 (9Z,12Z)-Octadecadienoyl-CoA_C39H66N7O17P3S + 0.1265 (9Z,12Z,15Z)-Octadecatrienoyl-CoA_C39H64N7O17P3S + 0.0305 Stearoyl-CoA_C39H70N7O17P3S + Zymosterol_C27H44O + 0.0415 (9Z)-hexadecenoyl-CoA → CoA_C21H36N7O16P3S + Zymosterol ester  (cytosol)
   Genes: PAS_chr3_0467

32. delta8,24-Cholestadien-3beta-ol delta7-delta8-isomerase
   Zymosterol_C27H44O → 5alpha-Cholesta-7,24-dien-3beta-ol_C27H44O  (cytosol)

Genes: PAS_chr1-4_0604, PAS_chr2-1_0628, PAS_chr3_0957, PAS_chr1-3_0212, PAS_chr4_0806, PAS_chr3_0053, PAS_chr3_0507, PAS_chr1-4_0367, PAS_chr3_0124, PAS_chr4_0953, PAS_chr1-1_0411, PAS_chr4_0063, PAS_chr4_0737, PAS_chr3_0371, PAS_chr3_0467, PAS_chr3_0317, PAS_chr2-1_0409, PAS_chr2-1_0391, PAS_chr4_0198